One subsystem of Path2Models BMID000000141457, a genome-scale metabolic model of Denitrovibrio acetiphilus (strain DSM 12809 / N2460): 8 reactions and 10 genes.
The model assigns no subsystems; reactions are grouped by the KEGG pathway of their KEGG reaction, so a group may be only a fragment of its pathway. Arrows are two-way because the pipeline did not curate directions.

- CoA + acetoacetyl-CoA(4-) <-> 2 acetyl-CoA(4-) in the intracellular. Acetyl-CoA:acetyl-CoA C-acetyltransferase (EC 2.3.1.16, 2.3.1.9), encoded by Dacet_2513. KEGG R00238.
- H(+) + NADH(2-) + acetyl-CoA(4-) <-> CoA + acetaldehyde + NAD(+) in the intracellular. acetaldehyde:NAD+ oxidoreductase (CoA-acetylating) (EC 1.2.1.10), encoded by MetaCyc_GHC2_1082_MONOMER or MetaCyc_GHC2_1640_MONOMER. KEGG R00228.
- H(+) + 3-carboxy-cis,cis-muconate(3-) <-> 2-(carboxylatomethyl)-5-oxo-2,5-dihydro-2-furoate(2-) in the intracellular. 2-Carboxy-2,5-dihydro-5-oxofuran-2-acetate lyase (decyclizing) (EC 5.5.1.2), encoded by MetaCyc_GHC2_1391_MONOMER. KEGG R03307.
- H(+) + 2-(carboxylatomethyl)-5-oxo-2,5-dihydro-2-furoate(2-) <-> CO(2) + 5-oxo-4,5-dihydro-2-furylacetate in the intracellular. 4-Carboxymuconolactone carboxy-lyase (EC 4.1.1.44), encoded by MetaCyc_GHC2_2985_MONOMER. KEGG R03470.
- H2O + 5-oxo-4,5-dihydro-2-furylacetate <-> H(+) + 3-oxoadipate in the intracellular. 4-carboxymethylbut-3-en-4-olide enol-lactonohydrolase (EC 3.1.1.24), no gene assigned. KEGG R02991.
- 2 H(+) + 3-carboxy-cis,cis-muconate(3-) <-> 3,4-dihydroxybenzoate + dioxygen in the intracellular. Protocatechuate:oxygen 3,4-oxidoreductase (decyclizing) (EC 1.13.11.3), no gene assigned. KEGG R01631.
- H2O + crotonoyl-CoA(4-) <-> (S)-3-hydroxybutanoyl-CoA(4-) in the intracellular. (S)-3-Hydroxybutanoyl-CoA hydro-lyase (EC 4.2.1.-, 4.2.1.116, 4.2.1.17, 4.2.1.55), encoded by MetaCyc_GHC2_2583_MONOMER or MetaCyc_GHC2_2981_MONOMER or MetaCyc_GHC2_2982_MONOMER. KEGG R03026.
- (3E)-2-oxohex-3-enedioate <-> (3E)-2-oxohex-3-enedioate in the intracellular. R03966 (EC 5.3.2.-, 5.3.2.6), encoded by Dacet_0213 or Dacet_1140. KEGG R03966.

Genes: Dacet_2513, Dacet_0213, Dacet_1140, MetaCyc_GHC2_1391_MONOMER, MetaCyc_GHC2_1082_MONOMER, MetaCyc_GHC2_1640_MONOMER, MetaCyc_GHC2_2985_MONOMER, MetaCyc_GHC2_2583_MONOMER, MetaCyc_GHC2_2981_MONOMER, MetaCyc_GHC2_2982_MONOMER

Subsystem: Benzoate degradation